EMBL GEMs Alistipes ihumii AP11: Mannan Metabolism
Organism: Alistipes ihumii AP11
3 reactions and 1 gene.
The model file names no subsystems; reactions are grouped by the subsystem or pathway that their identifiers have in BiGG, VMH, KEGG or MetaCyc, so a group may be only a fragment of its pathway.

1. Mannase
   H2O + Mannotetraose → D-Mannose + Mannotriose (beta-1,4)  (cytosol)
   Genes: NQ491_RS03820 [WP_019244635_1]

2. Mannase
   H2O + Mannotriose (beta-1,4) → D-Mannose + Mannobiose (beta-1,4)  (cytosol)
   Genes: NQ491_RS03820 [WP_019244635_1]

3. Mannase
   H2O + Mannobiose (beta-1,4) → 2 D-Mannose  (cytosol)
   Genes: NQ491_RS03820 [WP_019244635_1]